Blood Group Biosynthesis in Homo sapiens
Subsystem of starting_model (opencobra/cobratoolbox), a genome-scale metabolic model of Homo sapiens. It holds 46 reactions and 11 genes.

1. UDP-GlcNAc:betaGal beta-1,3-N-acetylglucosaminyltransferase 5
   galactosyl glucosyl ceramide + UDP-N-acetyl-D-glucosamine -> H+ + UDP + N-acetyl-beta-D-glucosaminyl-(1->3)-beta-D-galactosyl-(1->4)-beta-D-glucosylceramide  (Golgi apparatus)
   Genes: B3GNT5

2. Beta galactosyltransferase
   UDPgalactose + N-acetyl-beta-D-glucosaminyl-(1->3)-beta-D-galactosyl-(1->4)-beta-D-glucosylceramide -> H+ + UDP + Lc4Cer  (Golgi apparatus)

3. Galactoside 2-alpha-L-fucosyltransferase 1, EC 2.4.1.69
   Lc4Cer + GDP-L-fucose -> H+ + Type IH glycolipid + GDP  (Golgi apparatus)
   Genes: FUT1

4. ABO blood group (transferase A, alpha 1-3-N-acetylgalactosaminyltransferase; transferase B, alpha 1-3-galactosyltransferase)
   Type IH glycolipid + UDP-N-acetyl-D-galactosamine -> H+ + UDP + Type IA glycolipid  (Golgi apparatus)
   Genes: ABO

5. Fucosyltransferase 3 (galactoside 3(4)-L-fucosyltransferase, Lewis blood group included) 1
   Type IA glycolipid + GDP-L-fucose -> H+ + GDP + (Gal)2 (GalNAc)1 (Glc)1 (GlcNAc)1 (LFuc)2 (Cer)1  (Golgi apparatus)
   Genes: FUT3

6. ABO blood group (transferase A, alpha 1-3-N-acetylgalactosaminyltransferase; transferase B, alpha 1-3-galactosyltransferase)
   UDPgalactose + Type IH glycolipid -> H+ + UDP + Type IB glycolipid  (Golgi apparatus)
   Genes: ABO

7. Fucosyltransferase 3 (galactoside 3(4)-L-fucosyltransferase, Lewis blood group included) 1
   Type IB glycolipid + GDP-L-fucose -> H+ + GDP + (Gal)3 (Glc)1 (GlcNAc)1 (LFuc)2 (Cer)1  (Golgi apparatus)
   Genes: FUT3

8. Fucosyltransferase 3 (galactoside 3(4)-L-fucosyltransferase, Lewis blood group included) 1
   Type IH glycolipid + GDP-L-fucose -> H+ + GDP + Leb glycolipid  (Golgi apparatus)
   Genes: FUT3

9. Fucosyltransferase 3 (galactoside 3(4)-L-fucosyltransferase, Lewis blood group included) 1
   Lc4Cer + GDP-L-fucose -> H+ + GDP + Lea glycolipid  (Golgi apparatus)
   Genes: FUT3

10. ST3 beta-galactoside alpha-2,3-sialyltransferase 3
   Lc4Cer + CMP-N-acetyl-beta-neuraminate(2-) -> H+ + CMP + (Gal)3 (Glc)1 (GlcNAc)1 (Cer)1  (Golgi apparatus)
   Genes: (ST3GAL3) or (ST3GAL3) or (ST3GAL3) or (ST3GAL3) or (ST3GAL3) or (ST3GAL3) or (ST3GAL3) or (ST3GAL3) or (ST3GAL3) or (ST3GAL3) or (ST3GAL3)

11. Fucosyltransferase 3 (galactoside 3(4)-L-fucosyltransferase, Lewis blood group included) 1
   GDP-L-fucose + (Gal)3 (Glc)1 (GlcNAc)1 (Cer)1 -> H+ + GDP + IV3-a-Neu5Ac,III4-a-Fuc-Lc4Cer  (Golgi apparatus)
   Genes: FUT3

12. UDP-GlcNAc:betaGal beta-1,3-N-acetylglucosaminyltransferase 3, Golgi apparatus
   UDPgalactose + N-acetyl-beta-D-glucosaminyl-(1->3)-beta-D-galactosyl-(1->4)-beta-D-glucosylceramide -> H+ + UDP + Lactoneotetraosylceramide  (Golgi apparatus)
   Genes: B3GNT3

13. UDP-GlcNAc:betaGal beta-1,3-N-acetylglucosaminyltransferase 1
   UDP-N-acetyl-D-glucosamine + Lactoneotetraosylceramide -> H+ + UDP + nLc5Cer  (Golgi apparatus)
   Genes: B3GNT2

14. UDP-GlcNAc:betaGal beta-1,3-N-acetylglucosaminyltransferase 3, Golgi apparatus
   UDPgalactose + nLc5Cer -> H+ + UDP + i-antigen  (Golgi apparatus)
   Genes: B3GNT3

15. UDP-GlcNAc:betaGal beta-1,3-N-acetylglucosaminyltransferase 1
   UDP-N-acetyl-D-glucosamine + i-antigen -> H+ + UDP + nLc7Cer  (Golgi apparatus)
   Genes: (B3GNT2) or (B3GNT2)

16. UDP-GlcNAc:betaGal beta-1,3-N-acetylglucosaminyltransferase 3, Golgi apparatus
   UDPgalactose + nLc7Cer -> H+ + UDP + nLc8Cer  (Golgi apparatus)
   Genes: B3GNT3

17. Alpha-(1,3)-fucosyltransferase
   nLc8Cer + GDP-L-fucose -> H+ + GDP + (Gal)4 (Glc)1 (GlcNAc)3 (LFuc)1 (Cer)1  (Golgi apparatus)
   Genes: FUT9

18. Alpha-(1,3)-fucosyltransferase
   GDP-L-fucose + (Gal)4 (Glc)1 (GlcNAc)3 (LFuc)1 (Cer)1 -> H+ + GDP + (Gal)4 (Glc)1 (GlcNAc)3 (LFuc)2 (Cer)1  (Golgi apparatus)
   Genes: FUT9

19. Alpha-(1,3)-fucosyltransferase
   GDP-L-fucose + (Gal)4 (Glc)1 (GlcNAc)3 (LFuc)2 (Cer)1 -> H+ + GDP + (Gal)4 (Glc)1 (GlcNAc)3 (LFuc)3 (Cer)1  (Golgi apparatus)
   Genes: FUT9

20. Galactoside 2-alpha-L-fucosyltransferase 1
   i-antigen + GDP-L-fucose -> H+ + VI2Fuc-nLc6 + GDP  (Golgi apparatus)
   Genes: FUT1

21. ABO blood group (transferase A, alpha 1-3-N-acetylgalactosaminyltransferase; transferase B, alpha 1-3-galactosyltransferase)
   UDP-N-acetyl-D-galactosamine + VI2Fuc-nLc6 -> H+ + UDP + (Gal)3 (GalNAc)1 (Glc)1 (GlcNAc)2 (LFuc)1 (Cer)1  (Golgi apparatus)
   Genes: ABO

22. UDP-GlcNAc:betaGal beta-1,3-N-acetylglucosaminyltransferase 3, Golgi apparatus
   UDPgalactose + (Gal)3 (GalNAc)1 (Glc)1 (GlcNAc)2 (LFuc)1 (Cer)1 -> H+ + UDP + (Gal)4 (GalNAc)1 (Glc)1 (GlcNAc)2 (LFuc)1 (Cer)1  (Golgi apparatus)
   Genes: B3GNT3

23. Galactoside 2-alpha-L-fucosyltransferase 1
   (Gal)4 (GalNAc)1 (Glc)1 (GlcNAc)2 (LFuc)1 (Cer)1 + GDP-L-fucose -> H+ + (Gal)4 (GalNAc)1 (Glc)1 (GlcNAc)2 (LFuc)2 (Cer)1 + GDP  (Golgi apparatus)
   Genes: FUT1

24. ABO blood group (transferase A, alpha 1-3-N-acetylgalactosaminyltransferase; transferase B, alpha 1-3-galactosyltransferase)
   UDP-N-acetyl-D-galactosamine + (Gal)4 (GalNAc)1 (Glc)1 (GlcNAc)2 (LFuc)2 (Cer)1 -> H+ + UDP + Type IIIAb  (Golgi apparatus)
   Genes: ABO

25. ABO blood group (transferase A, alpha 1-3-N-acetylgalactosaminyltransferase; transferase B, alpha 1-3-galactosyltransferase)
   UDPgalactose + VI2Fuc-nLc6 -> H+ + UDP + (Gal)4 (Glc)1 (GlcNAc)2 (LFuc)1 (Cer)1  (Golgi apparatus)
   Genes: ABO

26. Alpha-(1,3)-fucosyltransferase
   VI2Fuc-nLc6 + GDP-L-fucose -> H+ + GDP + (Gal)3 (Glc)1 (GlcNAc)2 (LFuc)2 (Cer)1  (Golgi apparatus)
   Genes: FUT9

27. Alpha-(1,3)-fucosyltransferase
   GDP-L-fucose + (Gal)3 (Glc)1 (GlcNAc)2 (LFuc)2 (Cer)1 -> H+ + GDP + (Gal)3 (Glc)1 (GlcNAc)2 (LFuc)3 (Cer)1  (Golgi apparatus)
   Genes: FUT9

28. Alpha-(1,3)-fucosyltransferase
   i-antigen + GDP-L-fucose -> H+ + GDP + V3Fuc-nLc6Cer  (Golgi apparatus)
   Genes: FUT9

29. Alpha-(1,3)-fucosyltransferase
   GDP-L-fucose + V3Fuc-nLc6Cer -> H+ + GDP + V3Fuc,III3Fuc-nLc6Cer  (Golgi apparatus)
   Genes: FUT9

30. Alpha-(1,3)-fucosyltransferase
   i-antigen + GDP-L-fucose -> H+ + GDP + III3Fuc-nLc6Cer  (Golgi apparatus)
   Genes: FUT9

31. N-acetyllactosaminide beta-1,6-N-acetylglucosaminyl-transferase
   UDP-N-acetyl-D-glucosamine + i-antigen -> H+ + UDP + (Gal)3 (Glc)1 (GlcNAc)3 (Cer)1  (Golgi apparatus)
   Genes: GCNT2

32. UDP-GlcNAc:betaGal beta-1,3-N-acetylglucosaminyltransferase 3, Golgi apparatus
   UDPgalactose + (Gal)3 (Glc)1 (GlcNAc)3 (Cer)1 -> H+ + UDP + I-antigen  (Golgi apparatus)
   Genes: B3GNT3

33. Galactoside 2-alpha-L-fucosyltransferase 1
   I-antigen + 2 GDP-L-fucose -> 2 H+ + (Gal)4 (Glc)1 (GlcNAc)3 (LFuc)2 (Cer)1 + 2 GDP  (Golgi apparatus)
   Genes: FUT1

34. ABO blood group (transferase A, alpha 1-3-N-acetylgalactosaminyltransferase; transferase B, alpha 1-3-galactosyltransferase)
   2 UDPgalactose + (Gal)4 (Glc)1 (GlcNAc)3 (LFuc)2 (Cer)1 -> 2 H+ + 2 UDP + (Gal)6 (Glc)1 (GlcNAc)3 (LFuc)2 (Cer)1  (Golgi apparatus)
   Genes: ABO

35. Type 2 lactosamine alpha-2,3-sialyltransferase
   i-antigen + CMP-N-acetyl-beta-neuraminate(2-) -> H+ + VI3NeuAc-nLc6Cer + CMP  (Golgi apparatus)
   Genes: ST3GAL6

36. Galactoside 2-alpha-L-fucosyltransferase 1
   Lactoneotetraosylceramide + GDP-L-fucose -> H+ + Type IIH glycolipid + GDP  (Golgi apparatus)
   Genes: FUT1

37. ABO blood group (transferase A, alpha 1-3-N-acetylgalactosaminyltransferase; transferase B, alpha 1-3-galactosyltransferase)
   UDPgalactose + Type IIH glycolipid -> H+ + UDP + (Gal)3 (Glc)1 (GlcNAc)1 (LFuc)1 (Cer)1  (Golgi apparatus)
   Genes: ABO

38. ABO blood group (transferase A, alpha 1-3-N-acetylgalactosaminyltransferase; transferase B, alpha 1-3-galactosyltransferase)
   UDP-N-acetyl-D-galactosamine + Type IIH glycolipid -> H+ + UDP + (Gal)2 (GalNAc)1 (Glc)1 (GlcNAc)1 (LFuc)1 (Cer)1  (Golgi apparatus)
   Genes: ABO

39. UDP-GlcNAc:betaGal beta-1,3-N-acetylglucosaminyltransferase 3, Golgi apparatus
   UDPgalactose + (Gal)2 (GalNAc)1 (Glc)1 (GlcNAc)1 (LFuc)1 (Cer)1 -> H+ + UDP + (Gal)3 (GalNAc)1 (Glc)1 (GlcNAc)1 (LFuc)1 (Cer)1  (Golgi apparatus)
   Genes: B3GNT3

40. Galactoside 2-alpha-L-fucosyltransferase 1
   (Gal)3 (GalNAc)1 (Glc)1 (GlcNAc)1 (LFuc)1 (Cer)1 + GDP-L-fucose -> H+ + Type IIIH glycolipid + GDP  (Golgi apparatus)
   Genes: FUT1

41. ABO blood group (transferase A, alpha 1-3-N-acetylgalactosaminyltransferase; transferase B, alpha 1-3-galactosyltransferase)
   UDP-N-acetyl-D-galactosamine + Type IIIH glycolipid -> H+ + UDP + Type IIIA glycolipid  (Golgi apparatus)
   Genes: ABO

42. Alpha-(1,3)-fucosyltransferase
   Type IIH glycolipid + GDP-L-fucose -> H+ + GDP + Ley glycolipid  (Golgi apparatus)
   Genes: FUT9

43. Alpha-(1,3)-fucosyltransferase
   Lactoneotetraosylceramide + GDP-L-fucose -> H+ + GDP + Lacto-N-fucopentaosyl III ceramide  (Golgi apparatus)
   Genes: FUT9

44. Type 2 lactosamine alpha-2,3-sialyltransferase, EC 2.4.99.10
   Lactoneotetraosylceramide + CMP-N-acetyl-beta-neuraminate(2-) -> H+ + CMP + Sialyl-3-paragloboside  (Golgi apparatus)
   Genes: ST3GAL6

45. Alpha-(1,3)-fucosyltransferase
   GDP-L-fucose + Sialyl-3-paragloboside -> H+ + GDP + IV3-a-NeuAc,III3-a-Fuc-nLc4Cer  (Golgi apparatus)
   Genes: FUT9

46. Alpha-2,8-sialyltransferase 8E
   CMP-N-acetyl-beta-neuraminate(2-) + Sialyl-3-paragloboside -> H+ + 3,8-LD1 + CMP  (Golgi apparatus)
   Genes: ST8SIA5